Sesquiterpenoid and triterpenoid biosynthesis - Exiguobacterium sp. MH3
KEGG pathway exm00909
Organism: Exiguobacterium sp. MH3 (Prokaryotes > Bacteria > Bacilli > Exiguobacterium)
Derived from the reference map by orthology, which does not show that the pathway is active here.
Class: Metabolism > Metabolism of terpenoids and polyketides

Sesquiterpenoids (C15 terpenoids) are a group of terpenoids consisting of three isoprene units. They are derive from farnesyl diphosphate (FPP) and can be cyclized to produce various skeletal structures. Sesquiterpenoid biosynthesis begins with the loss of diphosphate from FPP under the action of sesquiterpene synthesis enzymes, generating an allylic cation that is highly susceptible to intramolecular attacks. Cyclization of the farnesyl cation may take place onto either of the remaining double bonds with the result that 6-, 10-, or 11-membered rings may be formed. Many sesquiterpenoids have been isolated from plants, fungi, marine organisms, and Streptomyces species. This map shows a few examples of acyclic and cyclic sesquiterpenoids.

## Reactions
trans,trans-Farnesyl diphosphate => Presqualene diphosphate. 2 trans,trans-Farnesyl diphosphate <=> Diphosphate + Presqualene diphosphate (R00702, EC 2.5.1.21). Catalysed by farnesyl-diphosphate farnesyltransferase: U719_13530.
Presqualene diphosphate => Squalene. Presqualene diphosphate + NADPH + H+ <=> Diphosphate + Squalene + NADP+ (R02872, EC 2.5.1.21). Catalysed by farnesyl-diphosphate farnesyltransferase: U719_13530.
